One subsystem of HS_578T (SysBioChalmers/EnzymeConstrained_humanModels), a genome-scale metabolic model of Homo sapiens: 8 reactions and 7 genes.

reaction | equation | compartment | EC | gene rule | PMID
Steryl-Sulfatase | H2O + sulfoglycolithocholate => glycolithocholate + H+ + sulfate | cytosol | 3.1.6.2 | STS | 1606923, 10049998
HMR_1848 | AMP + choloyl-CoA + PPi <=> ATP + cholate + CoA | endoplasmic reticulum | 6.2.1.7 | SLC27A5 | 10749848, 10884298, 438652
HMR_1853 | ATP [cytosol] + chenodiol [cytosol] + H2O [cytosol] => ADP [cytosol] + chenodiol [extracellular] + H+ [cytosol] + Pi [cytosol] | several | - | ABCC2 or ABCC1 | 14716480, 15209530, 15297262
HMR_1868 | ATP [cytosol] + glycocholate [cytosol] + H2O [cytosol] => ADP [cytosol] + glycocholate [extracellular] + H+ [cytosol] + Pi [cytosol] | several | - | ABCC3 or ABCC4 or SLC51A | 12663868, 17404808, 11076396
HMR_1870 | ATP [cytosol] + H2O [cytosol] + taurocholate [cytosol] => ADP [cytosol] + H+ [cytosol] + Pi [cytosol] + taurocholate [extracellular] | several | - | ABCC3 or ABCC4 or SLC51A | 12663868, 17404808, 11076396
HMR_1872 | ATP [cytosol] + H2O [cytosol] + taurochenodeoxycholate [cytosol] => ADP [cytosol] + H+ [cytosol] + Pi [cytosol] + taurochenodeoxycholate [extracellular] | several | - | ABCC1 or ABCC3 or ABCC4 or SLC51A | 12663868, 17404808, 11076396
HMR_1874 | ATP [cytosol] + glycochenodeoxycholate [cytosol] + H2O [cytosol] => ADP [cytosol] + glycochenodeoxycholate [extracellular] + H+ [cytosol] + Pi [cytosol] | several | - | ABCC3 or ABCC4 or SLC51A | 12663868, 17404808, 11076396
HMR_1896 | ATP [cytosol] + bilirubin-bisglucuronoside [cytosol] + H2O [cytosol] => ADP [cytosol] + bilirubin-bisglucuronoside [extracellular] + H+ [cytosol] + Pi [cytosol] | several | - | ABCC2 or ABCC1 or ABCC3 | 16983557, 16847695

Subsystem: Bile acid recycling